Cyanoamino acid metabolism - Mycobacterium canettii CIPT 140010059
KEGG pathway mce00460
Organism: Mycobacterium canettii CIPT 140010059 (Prokaryotes > Bacteria > Actinomycetota > Mycobacterium)
The steps and any description are KEGG's general ones. This genome's genes are matched to them by orthology.
Only part of this genome's gene assignments is listed here.
Class: Metabolism > Metabolism of other amino acids

[Reactions]
  L-Asparagine => L-Aspartate. L-Asparagine + H2O <=> L-Aspartate + Ammonia (R00485, EC 3.5.1.1). Catalysed by L-asparaginase: ansA (MCAN_15611).
  3-Cyano-L-alanine => gamma-Glutamyl-beta-cyanoalanine. 3-Cyano-L-alanine + L-Glutamate <=> gamma-Glutamyl-beta-cyanoalanine + H2O (R03970, EC 2.3.2.2). Catalysed by gamma-glutamyltranspeptidase / glutathione hydrolase: ggtA (MCAN_07771), ggtB (MCAN_24261).
  3-Aminopropiononitrile => gamma-Glutamyl-beta-aminopropiononitrile. 3-Aminopropiononitrile + L-Glutamate <=> gamma-Glutamyl-beta-aminopropiononitrile + H2O (R03971, EC 2.3.2.2). Catalysed by gamma-glutamyltranspeptidase / glutathione hydrolase: ggtA, ggtB.
  Dhurrin => (S)-4-Hydroxymandelonitrile. Dhurrin + H2O <=> (S)-4-Hydroxymandelonitrile + beta-D-Glucose (R10035, EC 3.2.1.21). Catalysed by beta-glucosidase: bglS (MCAN_01921).
  Glycine <=> L-Serine. 5,10-Methylenetetrahydrofolate + Glycine + H2O <=> Tetrahydrofolate + L-Serine (R00945, EC 2.1.2.1). Catalysed by glycine hydroxymethyltransferase: glyA2 (MCAN_00701), glyA1 (MCAN_11021).
  Prunasin => Mandelonitrile. Prunasin + H2O <=> Mandelonitrile + D-Glucose (R02558, EC 3.2.1.21). Catalysed by beta-glucosidase: bglS.
  Amygdalin => Prunasin. Prunasin + D-Glucose <=> Amygdalin + H2O (R02985, EC 3.2.1.21). Catalysed by beta-glucosidase: bglS.
  Lotaustralin => (2R)-2-Hydroxy-2-methylbutanenitrile. Lotaustralin + H2O <=> (2R)-2-Hydroxy-2-methylbutanenitrile + beta-D-Glucose (R10039, EC 3.2.1.21). Catalysed by beta-glucosidase: bglS.
  Linamarin => Acetone cyanohydrin. Linamarin + H2O <=> Acetone cyanohydrin + beta-D-Glucose (R10040, EC 3.2.1.21). Catalysed by beta-glucosidase: bglS.
